Pathway: Base excision repair - Salmonella enterica subsp. enterica serovar Typhimurium LT2
KEGG pathway stm03410
Organism: Salmonella enterica subsp. enterica serovar Typhimurium LT2 (Prokaryotes > Bacteria > Enterobacteria > Salmonella)
Derived from the reference map by orthology, which does not show that the pathway is active here.
Class: Genetic Information Processing > Replication and repair

[Genes]
* nth (STM1453): DNA glycosylase/apyrimidinic (AP) lyase [K10773; EC 3.2.2.-, 4.2.99.18]
* ung (STM2647): uracil-DNA glycosylase [K03648; EC 3.2.2.27]
* mutY (STM3110): A/G-specific adenine glycosylase [K03575; EC 3.2.2.31]
* mutM (STM3726): DNA-formamidopyrimidine glycosylase [K10563; EC 3.2.2.23, 4.2.99.18]
* nei (STM0728): endonuclease VIII [K05522; EC 3.2.2.-, 4.2.99.18]
* alkA (STM2124): DNA-3-methyladenine glycosylase 2 [K01247; EC 3.2.2.21]
* tag (STM3642): DNA-3-methyladenine glycosylase I [K01246; EC 3.2.2.20]
* mug (STM3212): double-stranded uracil-DNA glycosylase [K03649; EC 3.2.2.28]
* xthA (STM1302): exodeoxyribonuclease III [K01142; EC 3.1.11.2]
* nfo (STM2203): deoxyribonuclease IV [K01151; EC 3.1.21.2]
* polA (STM3999): DNA polymerase I [K02335; EC 2.7.7.7]
* recJ (STM3042): single-stranded-DNA-specific exonuclease RecJ [K07462; EC 3.1.-.-]
* lig (STM2427): DNA ligase (NAD(+)) LigA [K01972; EC 6.5.1.2]
* yicF (STM3739): DNA ligase [K01972; EC 6.5.1.2]
